Sphingolipid metabolism in Cronobacter sakazakii 2151
Subsystem of AGORA2 Cronobacter sakazakii 2151, a genome-scale metabolic model of Cronobacter sakazakii 2151, version 2.01. It holds 11 reactions and 15 genes.

1. N-Acetyl-D-galactosaminyl-(N-acetylneuraminyl)-D-galactosyl-D-glucosylceramide Hydrolase
   N-Acetyl-D-galactosaminyl-1,4-beta-N-acetylneuraminyl-2,3-alpha-D- galactosyl-1,4-beta-D-glucosylceramide + H2O ⇌ N-acetylneuraminate + GA2  (cytosol)
   Genes: UOI_RS0117800 or UOI_RS0111135 or WP_004385939.1 or WP_015386773.1 or bglX [WP_004387798.1] or WP_007849602.1 or UOI_RS0108630

2. (N-Acetylneuraminyl)-D-galactosyl-D-glucosylceramide hydrolase
   beta-D-Galactosyl-1,4-beta-D-glucosylceramide + N-acetylneuraminate ⇌ alpha-N-acetylneuraminosyl-(2->3)-beta-D-galactosyl-(1->4)-beta-D-glucosylceramide(1-) + H2O  (cytosol)
   Genes: WP_007849602.1 or UOI_RS0108630 or bglX [WP_004387798.1] or WP_004385939.1 or WP_015386773.1 or UOI_RS0117800 or UOI_RS0111135

3. beta-D-Galactosyl-1,4-beta-D-glucosylceramide galactohydrolase
   beta-D-Galactosyl-1,4-beta-D-glucosylceramide + H2O ⇌ D-Galactose + D-glucosyl-N-acylsphingosine  (cytosol)
   Genes: UOI_RS0120005 or UOI_RS0106605 or WP_004387101.1 or UOI_RS0105035

4. beta-D-Galactosyl-1,4-beta-D-glucosylceramide galactohydrolase
   beta-D-Galactosyl-1,4-beta-D-glucosylceramide + H2O ⇌ beta D-Galactose + D-glucosyl-N-acylsphingosine  (cytosol)
   Genes: UOI_RS0105035 or WP_004387101.1 or UOI_RS0120005 or UOI_RS0106605

5. Phosphatidate Phosphatase, EC 3.1.3.4
   ceramide 1-phosphate(2-) + H2O → N-acylsphingosine + phosphate  (cytosol)
   Genes: otsB [WP_007850904.1]

6. Phosphatidate Phosphatase, EC 3.1.3.4
   H2O + sphingosine 1-phosphate(1-) → phosphate + sphingosine(1+)  (cytosol)
   Genes: otsB [WP_007850904.1]

7. Sphingomyelin Phosphodiesterase, EC 3.1.4.12
   H2O + sphingomyelin betaine → choline phosphate(1-) + N-acylsphingosine + H+  (cytosol)
   Genes: UOI_RS0118960 or WP_004387559.1

8. S-Adenosyl-L-Methionine:Phosphodimethylethanolamine N-Methyltransferase, EC 2.1.1.103
   Phosphodimethylethanolamine + S-Adenosyl-L-methionine ⇌ S-Adenosyl-L-homocysteine + choline phosphate(1-)  (cytosol)
   Genes: WP_004387256.1

9. S-Adenosyl-L-Methionine:Methylethanolamine Phosphate N-Methyltransferase, EC 2.1.1.103
   N-methylethanolaminium phosphate(1-) + S-Adenosyl-L-methionine ⇌ Phosphodimethylethanolamine + S-Adenosyl-L-homocysteine + 2 H+  (cytosol)
   Genes: WP_004387256.1

10. Sialidase, Cytosol (Neu2)
   N-acetylneuraminosyl-D-galactosyl-N-acetyl-D-galactosaminyl-(N-acetylneuraminosyl)-D-galactosyl-D-glucosylceramide dianion + H2O → N-acetylneuraminate + ganglioside GM1  (cytosol)
   Genes: UOI_RS0111135 or UOI_RS0117800 or WP_015386773.1 or WP_004385939.1 or bglX [WP_004387798.1] or WP_007849602.1 or UOI_RS0108630

11. 3-Sn-Phosphatidate Phosphohydrolase Sphingolipid Metabolism, EC 3.1.3.4
   H2O + (2S,3R)-2-azaniumyl-3-hydroxyoctadecyl phosphate → phosphate + sphinganine(1+)  (cytosol)
   Genes: otsB [WP_007850904.1]